One subsystem of AGORA2 Enterobacter cloacae subsp cloacae ATCC 13047, a genome-scale metabolic model of Enterobacter cloacae subsp cloacae ATCC 13047, version 2.01: 26 reactions and 42 genes.

1. succinate dehyrdogenase, EC 1.3.99.1
   FADH2 + Ubiquinone-8 <=> FAD + Ubiquinol-8  (cytosol)
   Genes: ((ECL_A135 or YP_003613494.1 or ECL_00558 or ECL_03009) and (ECL_03008 or YP_003613493.1 or ECL_00557)) or (ECL_03011 or YP_003613496.1) or (YP_003613495.1 or ECL_03010)

2. 3-Carboxy-1-hydroxypropyl-ThPP:lipoamide, EC 1.2.4.2
   3-Carboxy-1-hydroxypropyl-ThPP + lipoamide <=> S-Succinyldihydrolipoamide + Thiamine diphosphate  (cytosol)
   Genes: 716541.4.3175_12.peg or 716541.4.3176_11.peg or 716541.4.3177_11.peg

3. 2-oxoglutarate dehydrogenase, EC 1.2.4.2
   2-Oxoglutarate + H+ + Thiamine diphosphate => 3-Carboxy-1-hydroxypropyl-ThPP + CO2  (cytosol)
   Genes: 716541.4.3175_12.peg or 716541.4.3176_11.peg or 716541.4.3177_11.peg

4. aconitase (half-reaction A, Citrate hydro-lyase), EC 4.2.1.3
   Citrate <=> cis-Aconitate + H2O  (cytosol)
   Genes: ECL_00918 or (ECL_01743 and ECL_01743)

5. aconitase (half-reaction B, Isocitrate hydro-lyase), EC 4.2.1.3
   cis-Aconitate + H2O <=> Isocitrate  (cytosol)
   Genes: ECL_00918 or (ECL_01743 and ECL_01743)

6. Isocitrate Dehydrogenase (NADP), EC 1.1.1.42
   Isocitrate + NADP+ => 2-Oxoglutarate + CO2 + NADPH  (cytosol)
   Genes: 716541.4.2674_7.peg

7. Isocitrate lyase, EC 4.1.3.1
   Isocitrate => glyoxylate + Succinate  (cytosol)
   Genes: 716541.4.555_41.peg

8. succinate dehydrogenase
   FAD + Succinate => FADH2 + Fumarate  (cytosol)

9. fumarate reductase, EC 1.3.99.1
   Fumarate + Menaquinol 8 => Menaquinone 8 + Succinate  (cytosol)
   Genes: 716541.4.824_26.peg or 716541.4.825_24.peg or 716541.4.826_23.peg or 716541.4.827_22.peg

10. Malate dehydrogenase (menaquinone 8 as acceptor), EC 1.1.5.4
   L-malate + Menaquinone 8 => Menaquinol 8 + Oxaloacetate  (cytosol)
   Genes: 716541.4.3674_40.peg

11. citrate synthase, EC 2.3.3.1, 2.3.3.16, 2.3.3.3
   Acetyl-CoA + H2O + Oxaloacetate => Citrate + CoA + H+  (cytosol)

12. Citrate Lyase, EC 4.1.3.6
   Citrate => Acetate + Oxaloacetate  (cytosol)
   Genes: ECL_04296 or ECL_04295 or ECL_04297

13. Malate Dehydrogenase, EC 1.1.1.299, 1.1.1.37
   L-malate + NAD+ <=> H+ + NADH + Oxaloacetate  (cytosol)
   Genes: 716541.4.4765_38.peg

14. ITP oxaloacetate carboxy lyase adding ITP phosphoenolpyruvate forming, irreversible
   ITP(3-) + Oxaloacetate => CO2 + IDP(3-) + Phosphoenolpyruvate  (cytosol)
   Genes: ECL_00122

15. Oxaloacetate synthase, reversible, EC 2.3.3.1, 2.3.3.3, 4.1.3.7
   Citrate + CoA + H+ <=> Acetyl-CoA + H2O + Oxaloacetate  (cytosol)
   Genes: 716541.4.3182.peg

16. phosphoenolpyruvate carboxykinase, EC 4.1.1.49
   ATP + Oxaloacetate => ADP + CO2 + Phosphoenolpyruvate  (cytosol)
   Genes: ECL_04766

17. succinate dehydrogenase (irreversible) (menaquinone8)
   Menaquinone 8 + Succinate => Fumarate + Menaquinol 8  (cytosol)
   Genes: 716541.4.3180_33.peg or 716541.4.3181_29.peg

18. fumarate reductase, EC 1.3.99.1
   2-Demethylmenaquinol 8 + Fumarate => 2-Demethylmenaquinone 8 + Succinate  (cytosol)
   Genes: 716541.4.824_26.peg or 716541.4.825_24.peg or 716541.4.826_23.peg or 716541.4.827_22.peg

19. succinate dehydrogenase (irreversible), EC 1.3.5.2
   Ubiquinone-8 + Succinate => Fumarate + Ubiquinol-8  (cytosol)
   Genes: 716541.4.3180_33.peg or 716541.4.3181_29.peg

20. fumarate reductase, EC 1.3.99.1
   Fumarate + Ubiquinol-8 => Ubiquinone-8 + Succinate  (cytosol)

21. succinyl-CoA synthetase (ADP-forming), EC 6.2.1.5
   ATP + CoA + Succinate <=> ADP + phosphate + Succinyl-CoA  (cytosol)
   Genes: 716541.4.3173_20.peg or 716541.4.3174_21.peg

22. succinyl-CoA:enzyme N6-(dihydrolipoyl)lysine S-succinyltransferase, irreversible
   dihydrolipoamide + Succinyl-CoA => S-Succinyldihydrolipoamide + CoA  (cytosol)
   Genes: 716541.4.3175_12.peg or 716541.4.3176_11.peg or 716541.4.3177_11.peg

23. Fumarase, EC 4.2.1.2
   Fumarate + H2O <=> L-malate  (cytosol)
   Genes: 716541.4.2461_36.peg or 716541.4.2462_34.peg or 716541.4.3416_35.peg or 716541.4.806_36.peg

24. (S)-Malate:FAD oxidoreductase, irreversible
   FAD + L-malate => FADH2 + Oxaloacetate  (cytosol)
   Genes: ECL_03512 or YP_003613995.1

25. Malate dehydrogenase (ubiquinone 8 as acceptor), EC 1.1.5.4
   L-malate + Ubiquinone-8 => Oxaloacetate + Ubiquinol-8  (cytosol)
   Genes: 716541.4.3674_40.peg

26. malic enzyme (NAD), EC 1.1.1.38
   L-malate + NAD+ => CO2 + NADH + Pyruvate  (cytosol)
   Genes: ECL_01882 or ECL_01910

Subsystem: Citric acid cycle